One subsystem of 1307442.5 (emmamglass/PATHGENN), a genome-scale metabolic model of Fusobacterium hwasookii ChDC F174: 38 reactions and 41 genes.
The model file names no subsystems; reactions are grouped by the subsystem or pathway that their identifiers have in BiGG, VMH, KEGG or MetaCyc, so a group may be only a fragment of its pathway.
Identifiers like fhw:RN87_00615 are KEGG genes, often of other species, which seem to stand in for this genome's matching genes.

1. Coproporphyrinogen-Iii:S-Adenosyl-L-Methionine Oxidoreductase(Decarboxylating), EC 1.3.98.3, 1.3.99.22
   2 S-Adenosyl-L-methionine + CoproporphyrinogenIII ⇌ 2 CO2 + 2 L-Methionine + ProtoporphyrinogenIX + 2 5'-Deoxyadenosine  (cytosol)
   Genes: fhw:RN87_00615 or phx:KGNDJEFE_01857 or stab:STABA_v1c04150 or fhw:RN87_05825

2. protoporphyrinogen IX:menaquinone oxidoreductase, EC 1.3.5.3
   ProtoporphyrinogenIX + 3 mql7 ⇌ Protoporphyrin + 3 Menaquinol  (cytosol)
   Genes: asu:Asuc_0513

3. Magnesium-protoporphyrin IX chelatase, EC 6.6.1.1
   Mg + Protoporphyrin + H2O + ATP ⇌ Mg-protoporphyrin IX + ADP + Phosphate + 3 H+  (cytosol)
   Genes: paut:Pdca_14000 or mten:GWK48_04115

4. Atp:Cob(I)Alamin Co-Beta-Adenosyltransferase, EC 2.5.1.17
   Cbl + ATP ⇌ Calomide + Triphosphate  (cytosol)
   Genes: fhw:RN87_01540 or tto:Thethe_02117 or fhw:RN87_03135 or fhw:RN87_10570

5. Cobs, EC 2.7.8.26
   alpha-Ribazole + Adenosylcobinamide-GDP ⇌ H+ + GMP + Calomide  (cytosol)
   Genes: fhw:RN87_07790

6. ATP:cobinamide Cobeta-adenosyltransferase, EC 2.5.1.17
   Cobinamide + ATP ⇌ Adenosyl cobinamide + Triphosphate  (cytosol)
   Genes: tto:Thethe_02117 or fhw:RN87_03135 or fhw:RN87_10570

7. ATP:cob(I)yrinic acid-a,c-diamide Cobeta-adenosyltransferase, EC 2.5.1.17
   Cob(I)yrinate diamide + ATP ⇌ Adenosyl cobyrinate diamide + Triphosphate  (cytosol)
   Genes: tto:Thethe_02117 or fhw:RN87_03135 or fhw:RN87_10570

8. adenosylcobyric acid synthase (glutamine-hydrolysing), EC 6.3.5.10
   4 L-Glutamine + Adenosyl cobyrinate diamide + 4 H2O + 4 ATP ⇌ Adenosylcobyric acid + 4 L-Glutamate + 4 ADP + 4 Phosphate + 4 H+  (cytosol)
   Genes: fhw:RN87_06830 or fhw:RN87_01775

9. Cobyrinate:L-Glutamine Amido-Ligase (Adp-Forming), EC 6.3.5.11
   2 H2O + 2 ATP + 2 L-Glutamine + Cobyrinate ⇌ Cob(II)yrinate diamide + 2 ADP + 2 Phosphate + 2 L-Glutamate + 2 H+  (cytosol)
   Genes: fhw:RN87_06850

10. rxn06887, EC 6.3.5.9
   2 H2O + 2 ATP + 2 L-Glutamine + Hydrogenobyrinate ⇌ Hydrogenobyrinate diamide + 2 ADP + 2 Phosphate + 2 L-Glutamate + 2 H+  (cytosol)
   Genes: fhw:RN87_06850

11. Adenosylcobinamide-Phosphate Synthase, EC 6.3.1.10
   (R)-1-Aminopropan-2-yl phosphate + ATP + Adenosylcobyric acid ⇌ Adenosyl cobinamide phosphate + ADP + Phosphate + H+  (cytosol)
   Genes: fhw:RN87_06840

12. rxn04413, EC 2.7.1.156
   GTP + Adenosyl cobinamide ⇌ GDP + H+ + Adenosyl cobinamide phosphate  (cytosol)
   Genes: fhw:RN87_07795

13. Adenosyl cobinamide phosphate guanyltransferase, EC 2.7.7.62
   GTP + Adenosyl cobinamide phosphate ⇌ Adenosylcobinamide-GDP + PPi  (cytosol)
   Genes: fhw:RN87_07795

14. Adenosyl cobinamide kinase, EC 2.7.1.156
   Adenosyl cobinamide + ATP ⇌ Adenosyl cobinamide phosphate + ADP + H+  (cytosol)
   Genes: fhw:RN87_07795

15. adenosylcobyric acid:(R)-1-aminopropan-2-ol ligase (ADP-forming), EC 6.3.1.10
   1-Aminopropan-2-ol + ATP + Adenosylcobyric acid ⇌ ADP + Phosphate + H+ + Adenosyl cobinamide  (cytosol)
   Genes: fhw:RN87_06840

16. precorrin-8X methylmutase, EC 5.4.1.2, 5.4.99.60
   Cobalt-precorrin 8 ⇌ Cobyrinate + H+  (cytosol)
   Genes: fhw:RN87_06860

17. Precorrin 8X 11,12-methylmutase, EC 5.4.1.2, 5.4.99.61
   Precorrin 8 + 3 H+ ⇌ Hydrogenobyrinate  (cytosol)
   Genes: fhw:RN87_06860

18. (S)-4-Amino-5-oxopentanoate 4,5-aminomutase, EC 5.4.3.8
   L-Glutamate1-semialdehyde ⇌ 5-Aminolevulinate  (cytosol)
   Genes: fhw:RN87_05680

19. 5-Aminolevulinate hydro-lyase(adding 5-aminolevulinate and, EC 4.2.1.24
   2 5-Aminolevulinate → 2 H2O + H+ + Porphobilinogen  (cytosol)
   Genes: fhw:RN87_05340

20. (4-[2-carboxyethyl]-3-[carboxymethyl]pyrrol-2-yl)methyltransferase (hydrolysing), EC 2.5.1.61, 4.3.1.8
   4 Porphobilinogen + H2O → 4 NH3 + Hydroxymethylbilane  (cytosol)
   Genes: fhw:RN87_09255

21. Hydroxymethylbilane hydro-lyase(cyclizing), EC 4.2.1.75
   Hydroxymethylbilane ⇌ UroporphyrinogenIII + H2O  (cytosol)
   Genes: ial:IALB_0540 or fhw:RN87_09245

22. Uroporphyrinogen Methyltransferase, EC 2.1.1.107
   2 S-Adenosyl-L-methionine + UroporphyrinogenIII ⇌ 2 S-Adenosyl-homocysteine + H+ + Precorrin 2  (cytosol)
   Genes: fhw:RN87_09245

23. S-Adenosyl-L-methionine:precorrin-4 C20-methyltransferase, EC 2.1.1.130
   Precorrin 2 + S-Adenosyl-L-methionine ⇌ Precorrin 3A + S-Adenosyl-homocysteine + H+  (cytosol)
   Genes: fhw:RN87_06930

24. S-adenosyl-L-methionine:cobalt-factor-II C20-methyltransferase, EC 2.1.1.151
   Cobalt-precorrin 2 + S-Adenosyl-L-methionine ⇌ Cobalt-factor III + S-Adenosyl-homocysteine + H+  (cytosol)
   Genes: fhw:RN87_06930

25. S-adenosyl-L-methionine:precorrin-4 C11 methyltransferase, EC 2.1.1.133
   Precorrin 4 + S-Adenosyl-L-methionine ⇌ Precorrin 5 + S-Adenosyl-homocysteine + H+  (cytosol)
   Genes: mif:Metin_1179 or fhw:RN87_06940

26. Precorrin-4 C11-Methyltransferase, EC 2.1.1.133
   Cobalt-precorrin 4 + S-Adenosyl-L-methionine ⇌ Cobalt-precorrin 5 + S-Adenosyl-homocysteine  (cytosol)
   Genes: mif:Metin_1179 or fhw:RN87_06940

27. S-Adenosyl-L-Methionine:Cobalt-Precorrin-5B (C1)-Methyltransferase, EC 2.1.1.195
   Cobalt-precorrin 5B + S-Adenosyl-L-methionine ⇌ Cobalt-precorrin 6 + S-Adenosyl-homocysteine + H+  (cytosol)
   Genes: fpr:FP2_02770 or fpa:FPR_29210 or pth:PTH_0951 or fhw:RN87_06895 or fpra:CG447_11805

28. S-Adenosyl-L-methionine:precorrin-3B C17-methyltransferase, EC 2.1.1.131
   Precorrin 3B + S-Adenosyl-L-methionine ⇌ Precorrin 4 + S-Adenosyl-homocysteine + 2 H+  (cytosol)
   Genes: fhw:RN87_06970

29. precorrin-3B C17-methyltransferase, EC 2.1.1.131
   Cobalt-precorrin 3 + S-Adenosyl-L-methionine ⇌ Cobalt-precorrin 4 + S-Adenosyl-homocysteine + H+  (cytosol)
   Genes: fhw:RN87_06970

30. precorrin-6A reductase, EC 1.3.1.54
   NADPH + 2 H+ + Cobalt-precorrin 6 ⇌ Cobalt-precorrin 6B + NADP  (cytosol)
   Genes: fhw:RN87_06975

31. Cobalt-Precorrin5A Hydrolase, EC 3.7.1.12
   H2O + Cobalt-precorrin 5 ⇌ H+ + Acetaldehyde + Cobalt-precorrin 5B  (cytosol)
   Genes: fhw:RN87_06965

32. S-Adenosyl-L-methionine:uroporphyrin-III C-methyltransferase, EC 1.3.1.76
   NAD + Precorrin 2 ⇌ NADH + 2 H+ + Sirohydrochlorin  (cytosol)
   Genes: fhw:RN87_05675

33. Anaerobic Cobalt Chelatase, EC 4.99.1.3
   Co2+ + Sirohydrochlorin ⇌ 2 H+ + Cobalt-precorrin 2  (cytosol)
   Genes: vbc:C5Q97_14600 or kal:KALB_1452 or fhw:RN87_09635

34. Sirohydrochlorin Ferrochelatase, EC 4.99.1.4
   Fe2+ + Sirohydrochlorin ⇌ Siroheme + 2 H+  (cytosol)
   Genes: fhw:RN87_05675

35. precorrin-6Y:NADP+ oxidoreductase, EC 1.3.1.54
   Precorrin 6B + NADP ⇌ Precorrin 6A + NADPH + H+  (cytosol)
   Genes: fhw:RN87_06975

36. L-threonine-O-3-phosphate carboxy-lyase, EC 4.1.1.81
   L-Threonine phosphate + H+ → CO2 + (R)-1-Aminopropan-2-yl phosphate  (cytosol)
   Genes: fhw:RN87_06845

37. CobT, EC 2.4.2.21
   Dimethylbenzimidazole + Nicotinate ribonucleotide ⇌ H+ + Niacin + alpha-Ribazole 5'-phosphate  (cytosol)
   Genes: fhw:RN87_07780

38. alpha-ribazole 5-phosphate phosphatase, EC 3.1.3.73
   alpha-Ribazole 5'-phosphate + H2O → alpha-Ribazole + Phosphate  (cytosol)
   Genes: fhw:RN87_07785

Subsystem: Porphyrin and chlorophyll metabolism